One subsystem of blankName (saracardoso/Metabolic_Models), a genome-scale metabolic model of Homo sapiens: 40 reactions and 81 genes.

reaction | equation | compartment | EC | gene rule | PMID
MAR03905 | ethanol + NAD+ -> acetaldehyde + H+ + NADH | cytosol | 1.1.1.1, 1.1.1.71 | ADHFE1 or ADH6 or PTGR3 or ADH1A or ADH7 or ADH1B or ADH5 or ADH4 or ADH1C | 10868354, 12491384, 12818203, 14674758, 15289102, 15299346, 15327949, 15682493, 15713978 Closed in the default model.
MAR04283 | acetaldehyde + H2O + NADP+ -> acetate + 2 H+ + NADPH | cytosol | 1.2.1.5 | ALDH3B1 or ALDH3A1 or ALDH3B2 or ALDH1A3 | 16411662, 2060039, 7779080, 8155713, 8605195, 9228057 Closed in the default model.
MAR04097 | acetate + ATP + CoA -> acetyl-CoA + AMP + PPi | cytosol | 6.2.1.1 | ACSS2 | 10843999, 11150295, 2884217, 4737256, 5995 Closed in the default model.
MAR04133 | acetate + ATP + H+ -> acetyl adenylate + PPi | cytosol | 6.2.1.1 | ACSS2 | 10843999, 14086739, 238571, 2901103 Closed in the default model.
MAR04108 | acetyl adenylate + CoA -> acetyl-CoA + AMP + H+ | cytosol | 6.2.1.1 | ACSS2 | 10843999, 14086739, 238571, 2901103 Closed in the default model.
MAR03907 | ethanol + NADP+ -> acetaldehyde + H+ + NADPH | cytosol | 1.1.1.2 | AKR1A1 | -
MAR04137 | CoA + NAD+ + pyruvate -> acetyl-CoA + CO2 + NADH | mitochondria | 1.2.4.1, 2.3.1.12, 1.8.1.4, 1.2.1.51 | DLD and PDHX and (PDHA1 or PDHA2) and DLAT and PDHB | 11079566, 2643922, 8548923, 2249846 Closed in the default model.
MAR04281 | H+ + NADH + pyruvate <-> L-lactate + NAD+ | peroxisome | 1.1.1.27 | LDHB or LDHA or UEVLD or LDHC or LDHAL6A or LDHAL6B | 12042361, 17045662, 7449128, 9927705
MAR08357 | acetaldehyde + H2O + NAD+ -> acetate + 2 H+ + NADH | mitochondria | 1.2.1.3 | ALDH3A2 or ALDH2 or ALDH1B1 or ALDH9A1 or ALDH7A1 | - Closed in the default model.
MAR04099 | acetate + ATP + CoA -> acetyl-CoA + AMP + PPi | mitochondria | 6.2.1.1 | ACSS3 or ACSS1 | 10843999, 11150295, 2884217, 4737256, 5995 Closed in the default model.
MAR04360 | H2O + methylglyoxal + NADP+ -> 2 H+ + NADPH + pyruvate | cytosol | 1.2.1.49 | PTGR3 | 20958, 4383524, 4391087, 6014, 7107625, 7107626, 7144586, 7763257, 7993370 Closed in the default model.
MAR04388 | H+ + NADH + pyruvate <-> L-lactate + NAD+ | cytosol | 1.1.1.27 | LDHB or LDHA or UEVLD or LDHC or LDHAL6A or LDHAL6B | 12042361, 17045662, 7449128, 9927705
MAR04363 | 2-phospho-D-glycerate <-> H2O + PEP | cytosol | 4.2.1.11 | ENO1 or ENO3 or ENO2 | 3536714, 7357031
MAR04358 | ADP + H+ + PEP -> ATP + pyruvate | cytosol | 2.7.1.40 | PKM or TMEM54 or PKLR or HCN3 | 1009117, 7154942 Closed in the default model.
MAR04365 | 2-phospho-D-glycerate <-> 3-phospho-D-glycerate | cytosol | 5.4.2.11 | PGAM2 or PGAM1 or BPGM or PGAM4 | 2840859, 6322090, 9688259
MAR04368 | 1,3-bisphospho-D-glycerate + ADP <-> 3-phospho-D-glycerate + ATP | cytosol | 2.7.2.3 | CRISP3 or PGK1 or MIA3 or PGK2 | 367367, 4203909
MAR04370 | 1,3-bisphospho-D-glycerate + H2O -> 3-phospho-D-glycerate + H+ + Pi | cytosol | 3.6.1.7 | ACYP1 or ACYP2 | -
MAR04371 | 1,3-bisphospho-D-glycerate -> 2,3-bisphospho-D-glycerate + H+ | cytosol | 5.4.2.1, 5.4.2.4 | PGAM2 or PGAM1 or BPGM or PGAM4 | -
MAR04372 | 2,3-bisphospho-D-glycerate + H2O -> 3-phospho-D-glycerate + Pi | cytosol | 3.1.3.13 | BPGM | - Closed in the default model.
MAR04373 | 1,3-bisphospho-D-glycerate + H+ + NADH <-> GAP + NAD+ + Pi | cytosol | 1.2.1.12 | GAPDHS or GAPDH | 12027953, 14993695, 3370218, 7144574
MAR04375 | DHAP + GAP <-> fructose-1,6-bisphosphate | cytosol | 4.1.2.13 | ALDOC or ALDOB or ALDOA or LOC112694756 | 10641038, 10797566, 12417303, 12676688, 1392515, 2752067
MAR04377 | fructose-1,6-bisphosphate + H2O -> fructose-6-phosphate + Pi | cytosol | 3.1.3.11 | FBP2 or FBP1 | 15295071, 214743, 3032541
MAR04379 | ATP + fructose-6-phosphate -> ADP + fructose-1,6-bisphosphate + H+ | cytosol | 2.7.1.11 | PFKP or PFKL or PFKM | 12049998, 5667967 Closed in the default model.
MAR04301 | fructose-6-phosphate + UTP -> fructose-1,6-bisphosphate + H+ + UDP | cytosol | 2.7.1.11 | PFKP or PFKL or PFKM or CFAP410 | 11945275, 4276999 Closed in the default model.
MAR04381 | fructose-6-phosphate -> glucose-6-phosphate | cytosol | 5.3.1.9 | GPI | 2272676, 2843500 Closed in the default model.
MAR04396 | glucose-1-phosphate <-> glucose-6-phosphate | cytosol | 5.4.2.2, 5.4.2.5, 5.4.2.6, 5.2.2.2 | PGM1 or PGM5 or PGM2 | 600270
MAR07748 | beta-D-glucose-6-phosphate <-> glucose-6-phosphate | cytosol | 5.3.1.9 | GPI | -
MAR07749 | beta-D-glucose-6-phosphate <-> fructose-6-phosphate | cytosol | 5.3.1.9 | GPI | -
MAR04391 | DHAP <-> GAP | cytosol | 5.3.1.1 | TPI1 | 1168838, 15262334, 15522269, 1959537, 2339591
MAR04521 | glucose-6-phosphate + H2O -> glucose + Pi | endoplasmic reticulum | 3.1.3.9 | G6PC1 or G6PC3 or G6PC2 | 12101013, 12485600, 1662952, 6291517, 6321405, 6935637
MAR06410 | H+ + lipoamide + pyruvate -> CO2 + S-acetyldihydrolipoamide | mitochondria | 1.2.4.1 | (PDHA1 and PDHB) or (PDHA2 and PDHB) | 18032470, 2323578, 2748588
MAR06412 | CoA + S-acetyldihydrolipoamide -> acetyl-CoA + dihydrolipoamide | mitochondria | 2.3.1.12 | (DLD and PDHA1 and DLAT and PDHB) or (DLD and DLAT and PDHA2 and PDHB) | 12108679, 14741190
MAR07745 | beta-D-glucose <-> glucose | cytosol | 5.1.3.3 | GALM | -
MAR04394 | ATP + glucose -> ADP + glucose-6-phosphate + H+ | cytosol | 2.7.1.1, 2.7.1.2, 2.7.1.147 | GCK or HKDC1 or HK1 or ADPGK or HK2 or HK3 | 16906315, 7061426, 7150652, 8717435 Closed in the default model.
MAR07746 | ATP + beta-D-glucose -> ADP + beta-D-glucose-6-phosphate + H+ | cytosol | 2.7.1.1, 2.7.1.2 | GCK or HKDC1 or HK1 or HK2 or HK3 | - Closed in the default model.
MAR07747 | ADP + beta-D-glucose -> AMP + beta-D-glucose-6-phosphate + H+ | cytosol | 2.7.1.147 | ADPGK | -
MAR08360 | ethanol + H2O2 -> acetaldehyde + 2 H2O | peroxisome | 1.11.1.6 | CAT | -
MAR08757 | ethanol + H+ + NADPH + O2 -> acetaldehyde + 2 H2O + NADP+ | cytosol | - | CYP2E1 | - Closed in the default model.
Glycerol-3-Phosphate Dehydrogenase (FAD), Mitochondrial | FAD [mitochondria] + sn-glycerol-3-phosphate [cytosol] -> DHAP [cytosol] + FADH2 [mitochondria] | several | 1.1.99.5 | GPD2 | 11385633, 8549872
MAR04355 | DHAP + erythrose-4-phosphate -> sedoheptulose-1,7-bisphosphate | cytosol | 4.1.2.13 | ALDOC or ALDOB or ALDOA or LOC112694756 | 10214945, 2198022, 4052378, 4084320, 6952783 Closed in the default model.

Genes: ADHFE1, ADH6, PTGR3, ADH1A, ADH7, ADH1B, ADH5, ADH4, ADH1C, AKR1A1, ACSS2, ACSS3, ACSS1, DLD, PDHX, PDHA1, PDHA2, DLAT, PDHB, LDHB, LDHA, UEVLD, LDHC, LDHAL6A, LDHAL6B, ALDH3B1, ALDH3A1, ALDH3B2, ALDH1A3, ALDH3A2, ALDH2, ALDH1B1, ALDH9A1, ALDH7A1, PFKP, PFKL, PFKM, CFAP410, ALDOC, ALDOB, ALDOA, LOC112694756, PKM, TMEM54, PKLR, HCN3, ENO1, ENO3, ENO2, PGAM2, PGAM1, BPGM, PGAM4, CRISP3, PGK1, MIA3, PGK2, ACYP1, ACYP2, GAPDHS, GAPDH, FBP2, FBP1, GPI, TPI1, GCK, HKDC1, HK1, ADPGK, HK2, HK3, PGM1, PGM5, PGM2, G6PC1, G6PC3, G6PC2, GALM, CAT, CYP2E1, GPD2

Subsystem: Glycolysis / Gluconeogenesis